Metabolism of xenobiotics by cytochrome P450 in Legionella steelei
Subsystem of 947033.5 (emmamglass/ProbioticsAndWomensHealth), a genome-scale metabolic model of Legionella steelei. It holds 20 reactions and 16 genes.
The model file names no subsystems; reactions are grouped by the subsystem or pathway that their identifiers have in BiGG, VMH, KEGG or MetaCyc, so a group may be only a fragment of its pathway.
The model names genes by KEGG entries, such as calh:IJ00_09070. These are probably homologs, not this organism's own genes.

reaction | equation | compartment | EC | gene rule | PMID
glutathione-S-transferase | 2,3-Epoxyaflatoxin B1 + GSH ⇌ Aflatoxin B1exo-8,9-epoxide-GSH | cytosol | 2.5.1.18 | calh:IJ00_09070 or samy:DB32_006865 or lcj:NCTC11976_02644 or sjp:SJA_C1-19860 or rbd:ALSL_1589 or lcj:NCTC11976_00102 or hsi:BOX17_13615 or rei:IE4771_CH02449 | -
1,1-Dichloroethylene-Epoxide:Glutathione S-(Chloroepoxyethyl)Transferase [2-(S-Glutathionyl)Acetyl-Chloride-Forming] | 2,2-Dichlorooxirane + GSH ⇌ 2-(S-Glutathionyl)acetyl chloride + H+ + Cl- | cytosol | 2.5.1.18 | calh:IJ00_09070 or samy:DB32_006865 or lcj:NCTC11976_02644 or sjp:SJA_C1-19860 or rbd:ALSL_1589 or lcj:NCTC11976_00102 or hsi:BOX17_13615 or rei:IE4771_CH02449 | -
Trichloroethene:Glutathione S-(1,2-Dichlorovinyl)Transferase | TCE + GSH ⇌ DCVG + H+ + Cl- | cytosol | 2.5.1.18 | calh:IJ00_09070 or samy:DB32_006865 or lcj:NCTC11976_02644 or sjp:SJA_C1-19860 or rbd:ALSL_1589 or lcj:NCTC11976_00102 or hsi:BOX17_13615 or rei:IE4771_CH02449 | -
2-(S-Glutathionyl)Acetyl-Chloride:Glutathione 2-(S-Glutathionyl)Acetyltransferase | GSH + 2-(S-Glutathionyl)acetyl chloride ⇌ 2-(S-Glutathionyl)acetyl glutathione + H+ + Cl- | cytosol | 2.5.1.18 | calh:IJ00_09070 or samy:DB32_006865 or lcj:NCTC11976_02644 or sjp:SJA_C1-19860 or rbd:ALSL_1589 or lcj:NCTC11976_00102 or hsi:BOX17_13615 or rei:IE4771_CH02449 | -
Chloroacetyl-Chloride:Glutathione S-Chloroacetyltransferase | Chloroacetyl chloride + GSH ⇌ S-(2-Chloroacetyl)glutathione + H+ + Cl- | cytosol | 2.5.1.18 | calh:IJ00_09070 or samy:DB32_006865 or lcj:NCTC11976_02644 or sjp:SJA_C1-19860 or rbd:ALSL_1589 or lcj:NCTC11976_00102 or hsi:BOX17_13615 or rei:IE4771_CH02449 | -
1-Nitro-5-Hydroxy-6-Glutathionyl-5,6-Dihydronaphthalene Glutathione-Lyase (Epoxide-Forming) | 1-Nitronaphthalene-5,6-oxide + GSH ⇌ 1-Nitro-5-hydroxy-6-glutathionyl-5,6-dihydronaphthalene | cytosol | 2.5.1.18 | calh:IJ00_09070 or samy:DB32_006865 or lcj:NCTC11976_02644 or sjp:SJA_C1-19860 or rbd:ALSL_1589 or lcj:NCTC11976_00102 or hsi:BOX17_13615 or rei:IE4771_CH02449 | -
1-Nitro-7-Hydroxy-8-Glutathionyl-7,8-Dihydronaphthalene Glutathione-Lyase (Epoxide-Forming) | 1-Nitronaphthalene-7,8-oxide + GSH ⇌ 1-Nitro-7-hydroxy-8-glutathionyl-7,8-dihydronaphthalene | cytosol | 2.5.1.18 | calh:IJ00_09070 or samy:DB32_006865 or lcj:NCTC11976_02644 or sjp:SJA_C1-19860 or rbd:ALSL_1589 or lcj:NCTC11976_00102 or hsi:BOX17_13615 or rei:IE4771_CH02449 | -
2,3-Dihydro-2-S-Glutathionyl-3-Hydroxy Bromobenzene Glutathione-Lyase (Epoxide-Forming) | Bromobenzene-2,3-oxide + GSH ⇌ 2,3-Dihydro-2-S-glutathionyl-3-hydroxy bromobenzene | cytosol | 2.5.1.18 | calh:IJ00_09070 or samy:DB32_006865 or lcj:NCTC11976_02644 or sjp:SJA_C1-19860 or rbd:ALSL_1589 or lcj:NCTC11976_00102 or hsi:BOX17_13615 or rei:IE4771_CH02449 | -
7,8-dihydro-7-hydroxy-8-S-glutathionyl-benzo[a]pyrene hydrolase | Benzo[a]pyrene-cis-7,8-dihydrodiol + GSH ⇌ 7,8-Dihydro-7-hydroxy-8-S-glutathionyl-benzo[a]pyrene + H2O | cytosol | 2.5.1.18 | calh:IJ00_09070 or samy:DB32_006865 or lcj:NCTC11976_02644 or sjp:SJA_C1-19860 or rbd:ALSL_1589 or lcj:NCTC11976_00102 or hsi:BOX17_13615 or rei:IE4771_CH02449 | -
(1S)-Hydroxy-(2S)-Glutathionyl-1,2-Dihydronaphthalene Glutathione-Lyase (Epoxide-Forming) | (1S,2R)-Naphthalene epoxide + GSH ⇌ (1S)-Hydroxy-(2S)-glutathionyl-1,2-dihydronaphthalene | cytosol | 2.5.1.18 | calh:IJ00_09070 or samy:DB32_006865 or lcj:NCTC11976_02644 or sjp:SJA_C1-19860 or rbd:ALSL_1589 or lcj:NCTC11976_00102 or hsi:BOX17_13615 or rei:IE4771_CH02449 | -
S-(2,2-Dichloro-1-Hydroxy)Ethyl-Glutathione 2,2-Dichloroacetaldehyde-Lyase (Glutathione-Forming) | 2,2-Dichloroacetaldehyde + GSH ⇌ S-(2,2-Dichloro-1-hydroxy)ethyl glutathione | cytosol | 2.5.1.18 | calh:IJ00_09070 or samy:DB32_006865 or lcj:NCTC11976_02644 or sjp:SJA_C1-19860 or rbd:ALSL_1589 or lcj:NCTC11976_00102 or hsi:BOX17_13615 or rei:IE4771_CH02449 | -
4,5-Dihydro-4-Hydroxy-5-S-Glutathionyl-Benzo[A]Pyrene Glutathione-Lyase (Epoxide-Forming) | Benzo[a]pyrene-4,5-oxide + GSH ⇌ 4,5-Dihydro-4-hydroxy-5-S-glutathionyl-benzo[a]pyrene | cytosol | 2.5.1.18 | calh:IJ00_09070 or samy:DB32_006865 or lcj:NCTC11976_02644 or sjp:SJA_C1-19860 or rbd:ALSL_1589 or lcj:NCTC11976_00102 or hsi:BOX17_13615 or rei:IE4771_CH02449 | -
2-Bromoacetaldehyde:Glutathione S-(Formylmethyl)Transferase | 2-Bromoacetaldehyde + GSH ⇌ HBr + S-(Formylmethyl)glutathione + H+ | cytosol | 2.5.1.18 | calh:IJ00_09070 or samy:DB32_006865 or lcj:NCTC11976_02644 or sjp:SJA_C1-19860 or rbd:ALSL_1589 or lcj:NCTC11976_00102 or hsi:BOX17_13615 or rei:IE4771_CH02449 | -
1,2-Dibromoethane:Glutathione Ethylenetransferase | 1,2-Dibromoethane + GSH ⇌ Glutathione episulfonium ion + H+ + 2 HBr | cytosol | 2.5.1.18 | calh:IJ00_09070 or samy:DB32_006865 or lcj:NCTC11976_02644 or sjp:SJA_C1-19860 or rbd:ALSL_1589 or lcj:NCTC11976_00102 or hsi:BOX17_13615 or rei:IE4771_CH02449 | -
(1R)-Glutathionyl-(2R)-Hydroxy-1,2-Dihydronaphthalene Glutathione-Lyase (Epoxide-Forming) | GSH + (1S,2R)-Naphthalene epoxide ⇌ (1R)-Glutathionyl-(2R)-hydroxy-1,2-dihydronaphthalene | cytosol | 2.5.1.18 | calh:IJ00_09070 or samy:DB32_006865 or lcj:NCTC11976_02644 or sjp:SJA_C1-19860 or rbd:ALSL_1589 or lcj:NCTC11976_00102 or hsi:BOX17_13615 or rei:IE4771_CH02449 | -
3,4-Dihydro-3-Hydroxy-4-S-Glutathionyl Bromobenzene Glutathione-Lyase (Epoxide-Forming) | Bromobenzene-3,4-oxide + GSH ⇌ 3,4-Dihydro-3-hydroxy-4-S-glutathionyl bromobenzene | cytosol | 2.5.1.18 | calh:IJ00_09070 or samy:DB32_006865 or lcj:NCTC11976_02644 or sjp:SJA_C1-19860 or rbd:ALSL_1589 or lcj:NCTC11976_00102 or hsi:BOX17_13615 or rei:IE4771_CH02449 | -
1-Nitro-5-Glutathionyl-6-Hydroxy-5,6-Dihydronaphthalene Glutathione-Lyase (Epoxide-Forming) | GSH + 1-Nitronaphthalene-5,6-oxide ⇌ 1-Nitro-5-glutathionyl-6-hydroxy-5,6-dihydronaphthalene | cytosol | 2.5.1.18 | calh:IJ00_09070 or samy:DB32_006865 or lcj:NCTC11976_02644 or sjp:SJA_C1-19860 or rbd:ALSL_1589 or lcj:NCTC11976_00102 or hsi:BOX17_13615 or rei:IE4771_CH02449 | -
(1R)-Hydroxy-(2R)-Glutathionyl-1,2-Dihydronaphthalene Glutathione-Lyase (Epoxide-Forming) | (1R,2S)-Naphthalene epoxide + GSH ⇌ (1R)-Hydroxy-(2R)-glutathionyl-1,2-dihydronaphthalene | cytosol | 2.5.1.18 | calh:IJ00_09070 or samy:DB32_006865 or lcj:NCTC11976_02644 or sjp:SJA_C1-19860 or rbd:ALSL_1589 or lcj:NCTC11976_00102 or hsi:BOX17_13615 or rei:IE4771_CH02449 | -
1-Nitro-7-Glutathionyl-8-Hydroxy-7,8-Dihydronaphthalene Glutathione-Lyase (Epoxide-Forming) | GSH + 1-Nitronaphthalene-7,8-oxide ⇌ 1-Nitro-7-glutathionyl-8-hydroxy-7,8-dihydronaphthalene | cytosol | 2.5.1.18 | calh:IJ00_09070 or samy:DB32_006865 or lcj:NCTC11976_02644 or sjp:SJA_C1-19860 or rbd:ALSL_1589 or lcj:NCTC11976_00102 or hsi:BOX17_13615 or rei:IE4771_CH02449 | -
Trichloroethanol:NAD+ oxidoreductase | Chloral hydrate + NADH + H+ ⇌ Trichloroethanol + H2O + NAD | cytosol | 1.1.1.1 | rpc:RPC_2974 or zpr:ZPR_1705 or lcj:NCTC11976_02215 or ret:RHE_CH02884 or lcj:NCTC11976_03006 or std:SPPN_10495 or esi:Exig_1536 or hya:HY04AAS1_1631 | -